A KEGG organism pathway
Organism: Flavobacterium azooxidireducens (Prokaryotes > Bacteria > Bacteroidota > Flavobacterium)
Projected from a reference pathway through KEGG orthologs, so not all of it need apply to this organism.

Reaction sequence 1:
1. L-Aspartate => 4-Phospho-L-aspartate. ATP + L-Aspartate <=> ADP + 4-Phospho-L-aspartate (R00480, EC 2.7.2.4). Catalysed by aspartate kinase: M0M57_07860; bifunctional aspartokinase / homoserine dehydrogenase 1: M0M57_09410, thrA (M0M57_14810).
2. 4-Phospho-L-aspartate => L-Aspartate 4-semialdehyde. L-Aspartate 4-semialdehyde + Orthophosphate + NADP+ <=> 4-Phospho-L-aspartate + NADPH + H+ (R02291, EC 1.2.1.11). Catalysed by aspartate-semialdehyde dehydrogenase: M0M57_07700.
3. L-Aspartate 4-semialdehyde => (2S,4S)-4-Hydroxy-2,3,4,5-tetrahydrodipicolinate. L-Aspartate 4-semialdehyde + Pyruvate <=> (2S,4S)-4-Hydroxy-2,3,4,5-tetrahydrodipicolinate + H2O (R10147, EC 4.3.3.7). Catalysed by 4-hydroxy-tetrahydrodipicolinate synthase: dapA (M0M57_00720).
4. (2S,4S)-4-Hydroxy-2,3,4,5-tetrahydrodipicolinate => 2,3,4,5-Tetrahydrodipicolinate. 2,3,4,5-Tetrahydrodipicolinate + NAD+ + H2O <=> (2S,4S)-4-Hydroxy-2,3,4,5-tetrahydrodipicolinate + NADH + H+ (R04198, EC 1.17.1.8). Catalysed by 4-hydroxy-tetrahydrodipicolinate reductase: dapB (M0M57_10985). Alternatively: 2,3,4,5-Tetrahydrodipicolinate + NADP+ + H2O <=> (2S,4S)-4-Hydroxy-2,3,4,5-tetrahydrodipicolinate + NADPH + H+ (R04199, EC 1.17.1.8). Catalysed by 4-hydroxy-tetrahydrodipicolinate reductase: dapB.
5. 2,3,4,5-Tetrahydrodipicolinate => LL-2,6-Diaminoheptanedioate. LL-2,6-Diaminoheptanedioate + 2-Oxoglutarate <=> 2,3,4,5-Tetrahydrodipicolinate + L-Glutamate + H2O (R07613, EC 2.6.1.83). Catalysed by LL-diaminopimelate aminotransferase: M0M57_09450.
6. LL-2,6-Diaminoheptanedioate <=> meso-2,6-Diaminoheptanedioate (R02735, EC 5.1.1.7). Catalysed by diaminopimelate epimerase: dapF (M0M57_00075).
7. meso-2,6-Diaminoheptanedioate => L-Lysine. meso-2,6-Diaminoheptanedioate <=> L-Lysine + CO2 (R00451, EC 4.1.1.20). Catalysed by diaminopimelate decarboxylase: lysA (M0M57_00955).

Reaction sequence 2:
1. 5-Phospho-alpha-D-ribose 1-diphosphate => 1-(5-Phospho-D-ribosyl)-ATP. 1-(5-Phospho-D-ribosyl)-ATP + Diphosphate <=> ATP + 5-Phospho-alpha-D-ribose 1-diphosphate (R01071, EC 2.4.2.17). Catalysed by ATP phosphoribosyltransferase: hisG (M0M57_15320).
2. 1-(5-Phospho-D-ribosyl)-ATP => Phosphoribosyl-AMP. 1-(5-Phospho-D-ribosyl)-ATP + H2O <=> Phosphoribosyl-AMP + Diphosphate (R04035, EC 3.6.1.31). Catalysed by phosphoribosyl-AMP cyclohydrolase / phosphoribosyl-ATP pyrophosphohydrolase: hisIE (M0M57_15285).
3. Phosphoribosyl-AMP => 5-(5-Phospho-D-ribosylaminoformimino)-1-(5-phosphoribosyl)-imidazole-4-carboxamide. Phosphoribosyl-AMP + H2O <=> 5-(5-Phospho-D-ribosylaminoformimino)-1-(5-phosphoribosyl)-imidazole-4-carboxamide (R04037, EC 3.5.4.19). Catalysed by phosphoribosyl-AMP cyclohydrolase / phosphoribosyl-ATP pyrophosphohydrolase: hisIE.
4. 5-(5-Phospho-D-ribosylaminoformimino)-1-(5-phosphoribosyl)-imidazole-4-carboxamide <=> N-(5'-Phospho-D-1'-ribulosylformimino)-5-amino-1-(5''-phospho-D-ribosyl)-4-imidazolecarboxamide (R04640, EC 5.3.1.16). Catalysed by phosphoribosylformimino-5-aminoimidazole carboxamide ribotide isomerase: hisA (M0M57_15295).
5. N-(5'-Phospho-D-1'-ribulosylformimino)-5-amino-1-(5''-phospho-D-ribosyl)-4-imidazolecarboxamide => D-erythro-1-(Imidazol-4-yl)glycerol 3-phosphate. N-(5'-Phospho-D-1'-ribulosylformimino)-5-amino-1-(5''-phospho-D-ribosyl)-4-imidazolecarboxamide + L-Glutamine <=> D-erythro-1-(Imidazol-4-yl)glycerol 3-phosphate + 1-(5'-Phosphoribosyl)-5-amino-4-imidazolecarboxamide + L-Glutamate (R04558, EC 4.3.2.10). Catalysed by imidazole glycerol-phosphate synthase subunit HisF: hisF (M0M57_15290); imidazole glycerol-phosphate synthase subunit HisH: hisH (M0M57_15300).
6. D-erythro-1-(Imidazol-4-yl)glycerol 3-phosphate => 3-(Imidazol-4-yl)-2-oxopropyl phosphate. D-erythro-1-(Imidazol-4-yl)glycerol 3-phosphate <=> 3-(Imidazol-4-yl)-2-oxopropyl phosphate + H2O (R03457, EC 4.2.1.19). Catalysed by imidazoleglycerol-phosphate dehydratase / histidinol-phosphatase: hisB (M0M57_15305).
7. 3-(Imidazol-4-yl)-2-oxopropyl phosphate => L-Histidinol phosphate. L-Histidinol phosphate + 2-Oxoglutarate <=> 3-(Imidazol-4-yl)-2-oxopropyl phosphate + L-Glutamate (R03243, EC 2.6.1.9). Catalysed by histidinol-phosphate aminotransferase: hisC (M0M57_15310).
8. L-Histidinol phosphate => L-Histidinol. L-Histidinol phosphate + H2O <=> L-Histidinol + Orthophosphate (R03013, EC 3.1.3.15). Catalysed by imidazoleglycerol-phosphate dehydratase / histidinol-phosphatase: hisB.
9. L-Histidinol => L-Histidinal. L-Histidinol + NAD+ <=> L-Histidinal + NADH + H+ (R03012, EC 1.1.1.23). Catalysed by histidinol dehydrogenase: hisD (M0M57_15315).
10. L-Histidinal => L-Histidine. L-Histidinal + H2O + NAD+ <=> L-Histidine + NADH + H+ (R01163, EC 1.1.1.23). Catalysed by histidinol dehydrogenase: hisD.

Reaction sequence 3:
1. Chorismate => Anthranilate. Chorismate + Ammonia <=> Anthranilate + Pyruvate + H2O (R00985, EC 4.1.3.27). Catalysed by anthranilate synthase component I: M0M57_15615; anthranilate synthase component II: M0M57_15620. Alternatively: Chorismate + L-Glutamine <=> Anthranilate + Pyruvate + L-Glutamate (R00986, EC 4.1.3.27). Catalysed by anthranilate synthase component I: M0M57_15615; anthranilate synthase component II: M0M57_15620.
2. Anthranilate => N-(5-Phospho-D-ribosyl)anthranilate. N-(5-Phospho-D-ribosyl)anthranilate + Diphosphate <=> Anthranilate + 5-Phospho-alpha-D-ribose 1-diphosphate (R01073, EC 2.4.2.18). Catalysed by anthranilate phosphoribosyltransferase: trpD (M0M57_15625).
3. N-(5-Phospho-D-ribosyl)anthranilate <=> 1-(2-Carboxyphenylamino)-1-deoxy-D-ribulose 5-phosphate (R03509, EC 5.3.1.24). Catalysed by phosphoribosylanthranilate isomerase: M0M57_15635.
4. 1-(2-Carboxyphenylamino)-1-deoxy-D-ribulose 5-phosphate => Indoleglycerol phosphate. 1-(2-Carboxyphenylamino)-1-deoxy-D-ribulose 5-phosphate <=> Indoleglycerol phosphate + CO2 + H2O (R03508, EC 4.1.1.48). Catalysed by indole-3-glycerol phosphate synthase: trpC (M0M57_15630).
5. Indoleglycerol phosphate => L-Tryptophan. L-Serine + Indoleglycerol phosphate <=> L-Tryptophan + D-Glyceraldehyde 3-phosphate + H2O (R02722, EC 4.2.1.20). Catalysed by tryptophan synthase alpha chain: trpA (M0M57_15645); tryptophan synthase beta chain: trpB (M0M57_15640).

Reaction sequence 4:
1. Glycerone phosphate <=> D-Glyceraldehyde 3-phosphate. D-Glyceraldehyde 3-phosphate <=> Glycerone phosphate (R01015, EC 5.3.1.1). Catalysed by triosephosphate isomerase (TIM): tpiA (M0M57_01445).
2. D-Glyceraldehyde 3-phosphate <=> 3-Phospho-D-glyceroyl phosphate. D-Glyceraldehyde 3-phosphate + Orthophosphate + NAD+ <=> 3-Phospho-D-glyceroyl phosphate + NADH + H+ (R01061, EC 1.2.1.12). Catalysed by glyceraldehyde 3-phosphate dehydrogenase (phosphorylating): M0M57_00090, gap (M0M57_10895), gap (M0M57_16105).
3. 3-Phospho-D-glyceroyl phosphate <=> 3-Phospho-D-glycerate. ATP + 3-Phospho-D-glycerate <=> ADP + 3-Phospho-D-glyceroyl phosphate (R01512, EC 2.7.2.3). Catalysed by phosphoglycerate kinase: M0M57_06435.
4. 3-Phospho-D-glycerate <=> 2-Phospho-D-glycerate. 2-Phospho-D-glycerate <=> 3-Phospho-D-glycerate (R01518, EC 5.4.2.12). Catalysed by 2,3-bisphosphoglycerate-independent phosphoglycerate mutase: gpmI (M0M57_03920).
5. 2-Phospho-D-glycerate <=> Phosphoenolpyruvate. 2-Phospho-D-glycerate <=> Phosphoenolpyruvate + H2O (R00658, EC 4.2.1.11). Catalysed by enolase 1/2/3: eno (M0M57_10050).
6. Phosphoenolpyruvate => Pyruvate. ATP + Pyruvate <=> ADP + Phosphoenolpyruvate (R00200, EC 2.7.1.40). Catalysed by pyruvate kinase: pyk (M0M57_05715).

Reaction sequence 5:
1. L-Aspartate => 4-Phospho-L-aspartate. Reaction R00480 (M0M57_07860, M0M57_09410, thrA), as in step 1 of reaction sequence 1.
2. 4-Phospho-L-aspartate => L-Aspartate 4-semialdehyde. Reaction R02291 (M0M57_07700), as in step 2 of reaction sequence 1.
3. L-Aspartate 4-semialdehyde => L-Homoserine. L-Homoserine + NAD+ <=> L-Aspartate 4-semialdehyde + NADH + H+ (R01773, EC 1.1.1.3). Catalysed by bifunctional aspartokinase / homoserine dehydrogenase 1: M0M57_09410, thrA. Alternatively: L-Homoserine + NADP+ <=> L-Aspartate 4-semialdehyde + NADPH + H+ (R01775, EC 1.1.1.3). Catalysed by bifunctional aspartokinase / homoserine dehydrogenase 1: M0M57_09410, thrA.
4. L-Homoserine => O-Phospho-L-homoserine. ATP + L-Homoserine <=> ADP + O-Phospho-L-homoserine (R01771, EC 2.7.1.39). Catalysed by homoserine kinase: M0M57_14805.
5. O-Phospho-L-homoserine => L-Threonine. O-Phospho-L-homoserine + H2O <=> L-Threonine + Orthophosphate (R01466, EC 4.2.3.1). Catalysed by threonine synthase: thrC (M0M57_11460).

Reaction sequence 6:
1. D-Fructose 6-phosphate + D-Glyceraldehyde 3-phosphate <=> D-Erythrose 4-phosphate + D-Xylulose 5-phosphate (R01067, EC 2.2.1.1). Catalysed by transketolase: M0M57_13200, M0M57_13205.
2. D-Erythrose 4-phosphate + D-Fructose 6-phosphate <=> Sedoheptulose 7-phosphate + D-Glyceraldehyde 3-phosphate. Sedoheptulose 7-phosphate + D-Glyceraldehyde 3-phosphate <=> D-Erythrose 4-phosphate + D-Fructose 6-phosphate (R08575, EC 2.2.1.2). Catalysed by transaldolase: fsa (M0M57_16405).
3. Sedoheptulose 7-phosphate + D-Glyceraldehyde 3-phosphate <=> D-Ribose 5-phosphate + D-Xylulose 5-phosphate (R01641, EC 2.2.1.1). Catalysed by transketolase: M0M57_13200, M0M57_13205.
4. D-Xylulose 5-phosphate <=> D-Ribulose 5-phosphate. D-Ribulose 5-phosphate <=> D-Xylulose 5-phosphate (R01529, EC 5.1.3.1). Catalysed by ribulose-phosphate 3-epimerase: rpe (M0M57_03485).
5. D-Ribulose 5-phosphate <=> D-Ribose 5-phosphate. D-Ribose 5-phosphate <=> D-Ribulose 5-phosphate (R01056, EC 5.3.1.6). Catalysed by ribose 5-phosphate isomerase B: rpiB (M0M57_06625).

Reaction sequence 7:
1. Oxaloacetate + Acetyl-CoA => Citrate. Citrate + CoA <=> Acetyl-CoA + H2O + Oxaloacetate (R00351, EC 2.3.3.1). Catalysed by citrate synthase: M0M57_10100.
2. Citrate => Isocitrate. Citrate <=> cis-Aconitate + H2O (R01325, EC 4.2.1.3). Catalysed by aconitate hydratase: M0M57_00120. Then: Isocitrate <=> cis-Aconitate + H2O (R01900, EC 4.2.1.3). Catalysed by aconitate hydratase: M0M57_00120. Alternatively: Citrate <=> Isocitrate (R01324, EC 4.2.1.3). Catalysed by aconitate hydratase: M0M57_00120.
3. Isocitrate => 2-Oxoglutarate. Isocitrate + NADP+ <=> Oxalosuccinate + NADPH + H+ (R01899, EC 1.1.1.42). Catalysed by isocitrate dehydrogenase: M0M57_01085. Then: Oxalosuccinate <=> 2-Oxoglutarate + CO2 (R00268, EC 1.1.1.42). Catalysed by isocitrate dehydrogenase: M0M57_01085. Alternatively: Isocitrate + NADP+ <=> 2-Oxoglutarate + CO2 + NADPH + H+ (R00267, EC 1.1.1.42). Catalysed by isocitrate dehydrogenase: M0M57_01085.

Reaction sequence 8 (genes listed for only part of it):
1. L-Aspartate => 4-Phospho-L-aspartate. Reaction R00480 (M0M57_07860, M0M57_09410, thrA), as in step 1 of reaction sequence 1.
2. 4-Phospho-L-aspartate => L-Aspartate 4-semialdehyde. Reaction R02291 (M0M57_07700), as in step 2 of reaction sequence 1.
3. L-Aspartate 4-semialdehyde => (2S,4S)-4-Hydroxy-2,3,4,5-tetrahydrodipicolinate. Reaction R10147 (dapA), as in step 3 of reaction sequence 1.
4. (2S,4S)-4-Hydroxy-2,3,4,5-tetrahydrodipicolinate => 2,3,4,5-Tetrahydrodipicolinate. Reaction R04198 (dapB), as in step 4 of reaction sequence 1. Alternatively: Reaction R04199 (dapB), as in step 4 of reaction sequence 1.
5. 2,3,4,5-Tetrahydrodipicolinate => N-Succinyl-2-L-amino-6-oxoheptanedioate. Succinyl-CoA + 2,3,4,5-Tetrahydrodipicolinate + H2O <=> CoA + N-Succinyl-2-L-amino-6-oxoheptanedioate (R04365, EC 2.3.1.117). Catalysed by 2,3,4,5-tetrahydropyridine-2,6-dicarboxylate N-succinyltransferase: M0M57_12435.
6. N-Succinyl-2-L-amino-6-oxoheptanedioate => N-Succinyl-LL-2,6-diaminoheptanedioate. N-Succinyl-LL-2,6-diaminoheptanedioate + 2-Oxoglutarate <=> N-Succinyl-2-L-amino-6-oxoheptanedioate + L-Glutamate (R04475, EC 2.6.1.17). Catalysed by acetylornithine/N-succinyldiaminopimelate aminotransferase: M0M57_11585.
7. N-Succinyl-LL-2,6-diaminoheptanedioate => LL-2,6-Diaminoheptanedioate. Reaction R02734. No gene is listed for this step.
8. LL-2,6-Diaminoheptanedioate => meso-2,6-Diaminoheptanedioate. Reaction R02735 (dapF), as in step 6 of reaction sequence 1.
9. meso-2,6-Diaminoheptanedioate => L-Lysine. Reaction R00451 (lysA), as in step 7 of reaction sequence 1.

Reaction sequence 9 (genes listed for only part of it):
1. L-Aspartate => 4-Phospho-L-aspartate. Reaction R00480 (M0M57_07860, M0M57_09410, thrA), as in step 1 of reaction sequence 1.
2. 4-Phospho-L-aspartate => L-Aspartate 4-semialdehyde. Reaction R02291 (M0M57_07700), as in step 2 of reaction sequence 1.
3. L-Aspartate 4-semialdehyde => L-Homoserine. Reaction R01773 (M0M57_09410, thrA), as in step 3 of reaction sequence 5. Alternatively: Reaction R01775 (M0M57_09410, thrA), as in step 3 of reaction sequence 5.
4. L-Homoserine => O-Succinyl-L-homoserine. Reaction R01777. No gene is listed for this step.
5. O-Succinyl-L-homoserine => L-Cystathionine. Reaction R03260. No gene is listed for this step.
6. From the product of step 3: L-Homoserine => O-Phospho-L-homoserine. Reaction R01771 (M0M57_14805), as in step 4 of reaction sequence 5.
7. O-Phospho-L-homoserine => L-Cystathionine. Reaction R13363. No gene is listed for this step.
8. L-Cystathionine => L-Homocysteine. L-Cystathionine + H2O <=> L-Homocysteine + Ammonia + Pyruvate (R01286, EC 4.4.1.13). Catalysed by cysteine-S-conjugate beta-lyase: M0M57_05320.
9. L-Homocysteine => L-Methionine. 5-Methyltetrahydrofolate + L-Homocysteine <=> Tetrahydrofolate + L-Methionine (R00946, EC 2.1.1.13). Catalysed by 5-methyltetrahydrofolate--homocysteine methyltransferase: metH (M0M57_09420).

Reaction sequence 10 (genes listed for only part of it):
1. Phosphoenolpyruvate + D-Erythrose 4-phosphate => 2-Dehydro-3-deoxy-D-arabino-heptonate 7-phosphate. Reaction R01826. No gene is listed for this step.
2. 2-Dehydro-3-deoxy-D-arabino-heptonate 7-phosphate => 3-Dehydroquinate. 2-Dehydro-3-deoxy-D-arabino-heptonate 7-phosphate <=> 3-Dehydroquinate + Orthophosphate (R03083, EC 4.2.3.4). Catalysed by 3-dehydroquinate synthase: aroB (M0M57_00975).
3. 3-Dehydroquinate => 3-Dehydroshikimate. 3-Dehydroquinate <=> 3-Dehydroshikimate + H2O (R03084, EC 4.2.1.10). Catalysed by 3-dehydroquinate dehydratase II: aroQ (M0M57_12130).
4. 3-Dehydroshikimate => Shikimate. Reaction R02413. No gene is listed for this step.
5. Shikimate => Shikimate 3-phosphate. ATP + Shikimate <=> ADP + Shikimate 3-phosphate (R02412, EC 2.7.1.71). Catalysed by shikimate kinase: M0M57_10510.
6. Shikimate 3-phosphate => 5-O-(1-Carboxyvinyl)-3-phosphoshikimate. Phosphoenolpyruvate + Shikimate 3-phosphate <=> Orthophosphate + 5-O-(1-Carboxyvinyl)-3-phosphoshikimate (R03460, EC 2.5.1.19). Catalysed by 3-phosphoshikimate 1-carboxyvinyltransferase: aroA (M0M57_09495).
7. 5-O-(1-Carboxyvinyl)-3-phosphoshikimate => Chorismate. 5-O-(1-Carboxyvinyl)-3-phosphoshikimate <=> Chorismate + Orthophosphate (R01714, EC 4.2.3.5). Catalysed by chorismate synthase: aroC (M0M57_16260).

Reaction sequence 11:
1. Chorismate <=> Prephenate (R01715, EC 5.4.99.5). Catalysed by chorismate mutase: M0M57_09460.
2. Prephenate => Phenylpyruvate. Prephenate <=> Phenylpyruvate + H2O + CO2 (R01373, EC 4.2.1.51). Catalysed by prephenate dehydratase: M0M57_09445.
3. Phenylpyruvate => L-Phenylalanine. L-Phenylalanine + 2-Oxoglutarate <=> Phenylpyruvate + L-Glutamate (R00694, EC 2.6.1.1, 2.6.1.9). Catalysed by aspartate aminotransferase: M0M57_04105, M0M57_13155; histidinol-phosphate aminotransferase: hisC.

Reaction sequence 12:
1. Chorismate => Prephenate. Reaction R01715 (M0M57_09460), as in step 1 of reaction sequence 11.
2. Prephenate => 3-(4-Hydroxyphenyl)pyruvate. Prephenate + NAD+ <=> 3-(4-Hydroxyphenyl)pyruvate + CO2 + NADH + H+ (R01728, EC 1.3.1.12). Catalysed by prephenate dehydrogenase: M0M57_09455.
3. 3-(4-Hydroxyphenyl)pyruvate => L-Tyrosine. L-Tyrosine + 2-Oxoglutarate <=> 3-(4-Hydroxyphenyl)pyruvate + L-Glutamate (R00734, EC 2.6.1.1, 2.6.1.9). Catalysed by aspartate aminotransferase: M0M57_04105, M0M57_13155; histidinol-phosphate aminotransferase: hisC.

Reaction sequence 13 (genes listed for only part of it):
1. 3-Phospho-D-glycerate <=> 3-Phosphonooxypyruvate. 3-Phospho-D-glycerate + NAD+ <=> 3-Phosphonooxypyruvate + NADH + H+ (R01513, EC 1.1.1.95). Catalysed by D-3-phosphoglycerate dehydrogenase / 2-oxoglutarate reductase: M0M57_13745.
2. 3-Phosphonooxypyruvate <=> O-Phospho-L-serine. O-Phospho-L-serine + 2-Oxoglutarate <=> 3-Phosphonooxypyruvate + L-Glutamate (R04173, EC 2.6.1.52). Catalysed by phosphoserine aminotransferase: serC (M0M57_13755).
3. O-Phospho-L-serine => L-Serine. Reaction R00582. No gene is listed for this step.

Reaction sequence 14 (genes listed for only part of it):
1. D-Ribulose 5-phosphate + Formaldehyde <=> D-arabino-Hex-3-ulose 6-phosphate. Reaction R05338. No gene is listed for this step.
2. D-arabino-Hex-3-ulose 6-phosphate <=> D-Fructose 6-phosphate. Reaction R05339. No gene is listed for this step.
3. D-Fructose 6-phosphate <=> D-Fructose 1,6-bisphosphate. ATP + D-Fructose 6-phosphate <=> ADP + D-Fructose 1,6-bisphosphate (R00756, EC 2.7.1.11). Catalysed by 6-phosphofructokinase 1: pfkA (M0M57_16110).
4. D-Fructose 1,6-bisphosphate <=> D-Glyceraldehyde 3-phosphate. D-Fructose 1,6-bisphosphate <=> Glycerone phosphate + D-Glyceraldehyde 3-phosphate (R01068, EC 4.1.2.13). Catalysed by fructose-bisphosphate aldolase, class II: fbaA (M0M57_09260).

Further reactions:
* 3-Methyl-2-oxobutanoic acid <=> L-Valine. L-Valine + 2-Oxoglutarate <=> 3-Methyl-2-oxobutanoic acid + L-Glutamate (R01214, EC 2.6.1.42). Catalysed by branched-chain amino acid aminotransferase: M0M57_02595, M0M57_13285, M0M57_16620.
* (S)-3-Methyl-2-oxopentanoic acid <=> L-Isoleucine. L-Isoleucine + 2-Oxoglutarate <=> (S)-3-Methyl-2-oxopentanoic acid + L-Glutamate (R02199, EC 2.6.1.42). Catalysed by branched-chain amino acid aminotransferase: M0M57_02595, M0M57_13285, M0M57_16620.
* N-Acetyl-L-glutamate 5-semialdehyde => N-Acetylornithine. N-Acetylornithine + 2-Oxoglutarate <=> N-Acetyl-L-glutamate 5-semialdehyde + L-Glutamate (R02283, EC 2.6.1.11). Catalysed by acetylornithine/N-succinyldiaminopimelate aminotransferase: M0M57_11585.
* L-Methionine => S-Adenosyl-L-methionine. Orthophosphate + Diphosphate + S-Adenosyl-L-methionine <=> ATP + L-Methionine + H2O (R00177, EC 2.5.1.6). Catalysed by S-adenosylmethionine synthetase: metK (M0M57_09385).
* (S)-1-Pyrroline-5-carboxylate => L-Proline. L-Proline + NADP+ <=> (S)-1-Pyrroline-5-carboxylate + NADPH + H+ (R01251, EC 1.5.1.2). Catalysed by pyrroline-5-carboxylate reductase: proC (M0M57_05270).
* L-Arogenate => L-Phenylalanine. L-Arogenate <=> L-Phenylalanine + H2O + CO2 (R00691, EC 4.2.1.51). Catalysed by prephenate dehydratase: M0M57_09445.
* L-Serine + L-Homocysteine => L-Cystathionine. L-Serine + L-Homocysteine <=> L-Cystathionine + H2O (R01290, EC 4.2.1.22). Catalysed by cystathionine beta-synthase: M0M57_02450, M0M57_15070.
* D-Ribose 5-phosphate => 5-Phospho-alpha-D-ribose 1-diphosphate. ATP + D-Ribose 5-phosphate <=> AMP + 5-Phospho-alpha-D-ribose 1-diphosphate (R01049, EC 2.7.6.1). Catalysed by ribose-phosphate pyrophosphokinase: M0M57_08065.
* Pyruvate => Oxaloacetate. ATP + Pyruvate + HCO3- <=> ADP + Orthophosphate + Oxaloacetate (R00344, EC 6.4.1.1). Catalysed by pyruvate carboxylase subunit A: M0M57_11395.
* L-Aspartate <=> Oxaloacetate. L-Aspartate + 2-Oxoglutarate <=> Oxaloacetate + L-Glutamate (R00355, EC 2.6.1.1). Catalysed by aspartate aminotransferase: M0M57_04105, M0M57_13155.
* L-Aspartate => L-Asparagine. ATP + L-Aspartate + L-Glutamine + H2O <=> AMP + Diphosphate + L-Asparagine + L-Glutamate (R00578, EC 6.3.5.4). Catalysed by asparagine synthase (glutamine-hydrolysing): asnB (M0M57_13095).
* L-Glutamate => L-Glutamine. ATP + L-Glutamate + Ammonia <=> ADP + Orthophosphate + L-Glutamine (R00253, EC 6.3.1.2). Catalysed by glutamine synthetase: M0M57_01825.
* L-Threonine <=> Glycine. L-Threonine <=> Glycine + Acetaldehyde (R00751, EC 4.1.2.48). Catalysed by threonine aldolase: M0M57_15090.
* Glycine <=> L-Serine. 5,10-Methylenetetrahydrofolate + Glycine + H2O <=> Tetrahydrofolate + L-Serine (R00945, EC 2.1.2.1). Catalysed by glycine hydroxymethyltransferase: M0M57_12865.
* L-Serine => Pyruvate. L-Serine <=> Pyruvate + Ammonia (R00220, EC 4.3.1.17). Catalysed by L-serine dehydratase: M0M57_00875.
* (S)-1-Pyrroline-5-carboxylate => L-Proline. L-Proline + NAD+ <=> (S)-1-Pyrroline-5-carboxylate + NADH + H+ (R01248, EC 1.5.1.2). Catalysed by pyrroline-5-carboxylate reductase: proC.
* L-Histidinol => L-Histidine. L-Histidinol + 2 NAD+ + H2O <=> L-Histidine + 2 NADH + 2 H+ (R01158, EC 1.1.1.23). Catalysed by histidinol dehydrogenase: hisD.
* L-Leucine <=> 4-Methyl-2-oxopentanoate. L-Leucine + 2-Oxoglutarate <=> 4-Methyl-2-oxopentanoate + L-Glutamate (R01090, EC 2.6.1.42). Catalysed by branched-chain amino acid aminotransferase: M0M57_02595, M0M57_13285, M0M57_16620.

Name of this pathway: Biosynthesis of amino acids - Flavobacterium azooxidireducens
KEGG pathway faz01230
Class: Pathway map

This map presents a modular architecture of the biosynthesis pathways of twenty amino acids, which may be viewed as consisting of the core part and its extensions. The core part is the KEGG module for conversion of three-carbon compounds from glyceraldehyde-3P to pyruvate, together with the pathways around serine and glycine. This KEGG module is the most conserved one in the KEGG MODULE database and is found in almost all the completely sequenced genomes. The extensions are the pathways containing the reaction modules RM001, RM033, RM032, and RM002 for biosynthesis of branched-chain amino acids (left) and basic amino acids (bottom), and the pathways for biosynthesis of histidine and aromatic amino acids (top right). It is interesting to note that the so-called essential amino acids that cannot be synthesized in human and other organisms generally appear in these extensions. Furthermore, the bottom extension of basic amino acids appears to be most divergent containing multiple pathways for lysine biosynthesis and multiple gene sets for arginine biosynthesis.

Modules complete in this genome:
* Lysine biosynthesis, DAP aminotransferase pathway, aspartate => lysine (M00527)
* Tryptophan biosynthesis, chorismate => tryptophan (M00023)
* Histidine biosynthesis, PRPP => histidine (M00026)
* Citrate cycle, first carbon oxidation, oxaloacetate => 2-oxoglutarate (M00010)
* Glycolysis, core module involving three-carbon compounds (M00002)
* PRPP biosynthesis, ribose-5P => PRPP (M00005)
* Pentose phosphate pathway, non-oxidative phase, fructose-6P => ribose-5P (M00007)
* Threonine biosynthesis, aspartate => homoserine => threonine (M00018)
